Model Exported from COBRA Toolbox (LucianaMartins26/DielModels): Oxigen transport
Organism: Arabidopsis thaliana
4 reactions.

reaction | equation | compartment | EC | gene rule | PMID
TCM27 | Oxygen_c [unknownCompartment3] ⇌ Oxygen_m [unknownCompartment5] | several | - | - | -
TCP25 | Oxygen_c [unknownCompartment3] ⇌ Oxygen_p [unknownCompartment6] | several | - | - | -
TCX12 | Oxygen_c [unknownCompartment3] ⇌ Oxygen_x [unknownCompartment8] | several | - | - | -
Boundary reactions, unknownCompartment3, both ways: Oxygen_c.